Organism: Pseudomonas aeruginosa PAO1
Source: PAMDB

Proteins:
Glycerol-3-phosphate acyltransferase (plsB, PA3673); Phosphatidylserine decarboxylase proenzyme (psd, PA4957)

Metabolites:
Coenzyme A; Phosphate; Dihydroxyacetone phosphate; L-Serine; Carbon dioxide; Water; NADP; NADPH; Pyrophosphate; Hydrogen Ion; PE(15:0/15:0); Cytidine triphosphate; Cytidine monophosphate; PG(16:1(9Z)/18:1(9Z)); Glycerol 3-phosphate; PGP(18:0/18:0); Stearoyl-CoA; Ethanolamine

Pathway: phospholipid biosynthesis CL(16:1(9Z)/15:0cyclo/15:0cyclo/18:1(9Z))